Primary bile acid biosynthesis in an organism or community that the file does not name
Subsystem of FNED7-bin-6 (celawson87/reverseEcology), a genome-scale metabolic model of an organism or community that the file does not name. It holds 4 reactions and 1 gene.
The model file names no subsystems; reactions are grouped by the subsystem or pathway that their identifiers have in BiGG, VMH, KEGG or MetaCyc, so a group may be only a fragment of its pathway.

1. chenodeoxycholoyltaurine amidohydrolase (rxn02796_c), EC 3.5.1.24, 3.5.1.74
   H2O + Taurochenodeoxycholate ⇌ Taurine + Chenodiol  (cytosol)
   Genes: FNED7-bin-6_CDS_2250

2. Taurocholate amidohydrolase (rxn02015_c), EC 3.5.1.24
   H2O + Taurocholate ⇌ Taurine + Cholate  (cytosol)
   Genes: FNED7-bin-6_CDS_2250

3. Glycocholate amidohydrolase (rxn04068_c), EC 3.5.1.24
   H2O + Glycocholate ⇌ Glycine + Cholate  (cytosol)
   Genes: FNED7-bin-6_CDS_2250

4. Glycochenodeoxycholate amidohydrolase (rxn02795_c), EC 3.5.1.24
   H2O + Glycochenodeoxycholate ⇌ Glycine + Chenodiol  (cytosol)
   Genes: FNED7-bin-6_CDS_2250